Phosphatidylcholine Biosynthesis PC(18:2(9Z,12Z)/22:2(13Z,16Z)) (SMP0086961, PW087980)

Organism: Rattus norvegicus
Category: Metabolite Pathway / Metabolic

Summary:
Phosphatidylcholines (PC) are a class of phospholipids that incorporate a phosphocholine headgroup into a diacylglycerol backbone. They are the most abundant phospholipid in eukaryotic cell membranes and has both structural and signalling roles. In eukaryotes, there exist two phosphatidylcholine biosynthesis pathways: the Kennedy pathway and the methylation pathway. The Kennedy pathway begins with the direct phosphorylation of free choline into phosphocholine followed by conversion into CDP-choline and subsequently phosphatidylcholine. It is the major synthesis route in animals. The methylation pathway involves the 3 successive methylations of phosphatidylethanolamine to form phosphatidylcholine. The first reaction of the Kennedy pathway involves the cytosol-localized enzyme choline/ethanolamine kinase catalyzing the conversion of choline into phosphocholine. Second, choline-phosphate cytidylyltransferase, localized to the endoplasmic reticulum membrane, catalyzes the conversion of phosphocholine to CDP-choline. Last, choline/ethanolaminephosphotransferase catalyzes phosphatidylcholine biosynthesis from CDP-choline. It requires either magnesium or manganese ions as cofactors. A parallel Kennedy pathway forms phosphatidylethanolamine from ethanolamine - the only difference being a different enzyme, ethanolamine-phosphate cytidylyltransferase, catalyzing the second step. Phosphatidylethanolamine is also synthesized from phosphatidylserine in the mitochondrial membrane by phosphatidylserine decarboxylase. Phosphatidylethanolamine funnels into the methylation pathway in which phosphatidylethanolamine N-methyltransferase (PEMT) then catalyzes three sequential N-methylation steps to convert phosphatidylethanolamine to phosphatidylcholine. PEMT uses S-adenosyl-L-methionine as a methyl donor.

Proteins:
Phosphatidylethanolamine N-methyltransferase (Pemt, Q08388); Phosphatidylserine decarboxylase proenzyme, mitochondrial (Pisd, D3ZAW2); Choline-phosphate cytidylyltransferase A (Pcyt1a, P19836); Ethanolamine-phosphate cytidylyltransferase (Pcyt2, O88637); Choline kinase alpha (Chka, Q01134); Cholinephosphotransferase 1 (Chpt1, Q66H21)

Metabolites:
Adenosine diphosphate; Adenosine triphosphate; CDP-Choline; CDP-Ethanolamine; Carbon dioxide; Choline; Cytidine monophosphate; Cytidine triphosphate; DG(18:2(9Z,12Z)/22:2(13Z,16Z)/0:0); Ethanolamine; Hydrogen Ion; O-Phosphoethanolamine; PC(18:2(9Z,12Z)/22:2(13Z,16Z)); PE(18:2(9Z,12Z)/22:2(13Z,16Z)); PE-NMe(18:2(9Z,12Z)/22:2(13Z,16Z)); PE-NMe2(18:2(9Z,12Z)/22:2(13Z,16Z)); PS(18:2(9Z,12Z)/22:2(13Z,16Z)); Phosphorylcholine; Pyrophosphate; S-Adenosylhomocysteine; S-Adenosylmethionine

Steps:
1. Ethanolamine + Adenosine triphosphate => Adenosine diphosphate + Hydrogen Ion + O-Phosphoethanolamine; catalyst: Choline/ethanolamine kinase (Chka); EC 2.7.1.82
2. Cytidine triphosphate + O-Phosphoethanolamine => CDP-Ethanolamine + Pyrophosphate; catalyst: Ethanolamine-phosphate cytidylyltransferase (Pcyt2); EC 2.7.7.14
3. DG(18:2(9Z,12Z)/22:2(13Z,16Z)/0:0) + CDP-Ethanolamine => Cytidine monophosphate + PE(18:2(9Z,12Z)/22:2(13Z,16Z)); catalyst: Cholinephosphotransferase 1 (Chpt1)
4. Transport: PE(18:2(9Z,12Z)/22:2(13Z,16Z)) [Endoplasmic Reticulum Membrane] => PE(18:2(9Z,12Z)/22:2(13Z,16Z)) [Mitochondrial membrane]
5. Transport: PE(18:2(9Z,12Z)/22:2(13Z,16Z)) [Mitochondrial Inner Membrane] => PE(18:2(9Z,12Z)/22:2(13Z,16Z)) [Mitochondrial membrane]
6. PE(18:2(9Z,12Z)/22:2(13Z,16Z)) + S-Adenosylmethionine => S-Adenosylhomocysteine + PE-NMe(18:2(9Z,12Z)/22:2(13Z,16Z)); catalyst: Phosphatidylethanolamine N-methyltransferase (Pemt)
7. PE-NMe(18:2(9Z,12Z)/22:2(13Z,16Z)) + S-Adenosylmethionine => S-Adenosylhomocysteine + PE-NMe2(18:2(9Z,12Z)/22:2(13Z,16Z)); catalyst: Phosphatidylethanolamine N-methyltransferase (Pemt); EC 2.1.1.71
8. PE-NMe2(18:2(9Z,12Z)/22:2(13Z,16Z)) + S-Adenosylmethionine => S-Adenosylhomocysteine + PC(18:2(9Z,12Z)/22:2(13Z,16Z)); catalyst: Phosphatidylethanolamine N-methyltransferase (Pemt); EC 2.1.1.71
9. Transport: PC(18:2(9Z,12Z)/22:2(13Z,16Z)) [Endoplasmic Reticulum Membrane] => PC(18:2(9Z,12Z)/22:2(13Z,16Z)) [Mitochondrial membrane]
10. Choline + Adenosine triphosphate => Adenosine diphosphate + Phosphorylcholine; catalyst: Choline/ethanolamine kinase (Chka)
11. Cytidine triphosphate + Phosphorylcholine => CDP-Choline + Pyrophosphate; catalyst: Choline-phosphate cytidylyltransferase (Pcyt1a); EC 2.7.7.15
12. DG(18:2(9Z,12Z)/22:2(13Z,16Z)/0:0) + CDP-Choline => Cytidine monophosphate + Hydrogen Ion + PC(18:2(9Z,12Z)/22:2(13Z,16Z)); catalyst: Cholinephosphotransferase 1 (Chpt1)
13. PS(18:2(9Z,12Z)/22:2(13Z,16Z)) => PE(18:2(9Z,12Z)/22:2(13Z,16Z)) + Carbon dioxide; catalyst: Phosphatidylserine decarboxylase proenzyme, mitochondrial (Pisd)

References:
PMID 10493918, PMID 15489334, PMID 22673903, PMID 2166941, PMID 8381041